One subsystem of EcuniculiEcunIII-L (maureencarey/paradigm), a genome-scale metabolic model of an organism or community that the file does not name: 38 reactions and 16 genes.
The model file names no subsystems; reactions are grouped by the subsystem or pathway that their identifiers have in BiGG, VMH, KEGG or MetaCyc, so a group may be only a fragment of its pathway.

1. Adenosine kinase, EC 2.7.1.74, 2.7.1.20
   Adenosine + ATP => ADP + AMP + H+  (cytoplasm)
   Genes: M970_060600-t41_1-p1

2. Deoxyuridine kinase (ATP:Deoxyuridine), EC 2.7.1.21, 2.7.1.145
   ATP + Deoxyuridine => ADP + DUMP + H+  (cytoplasm)
   Genes: M970_010560-t41_1-p1

3. Uridylate kinase (dUMP), EC 2.7.4.13, 2.7.4.4, 2.7.4.9
   ATP + DUMP => ADP + DUDP  (cytoplasm)
   Genes: M970_031200-t41_1-p1

4. Nucleoside-diphosphate kinase (ATP:dUDP), EC 2.7.4.6
   ATP + DUDP => ADP + DUTP  (cytoplasm)
   Genes: M970_061520-t41_1-p1

5. DUTP diphosphatase, EC 3.6.1.9, 3.6.1.-, 3.6.1.23
   DUTP + H2O => DUMP + H+ + Diphosphate  (cytoplasm)
   Genes: M970_060380-t41_1-p1

6. Thymidylate synthase, EC 2.1.1.45
   DUMP + 5,10-Methylenetetrahydrofolate => 7,8-Dihydrofolate + DTMP  (cytoplasm)
   Genes: M970_080050-t41_1-p1

7. DTMP kinase, EC 2.7.4.13, 2.7.4.9, 2.7.4.12
   ATP + DTMP => ADP + DTDP  (cytoplasm)
   Genes: M970_041170-t41_1-p1

8. Nucleoside-diphosphate kinase (ATP:dTDP), EC 2.7.4.6
   ATP + DTDP => ADP + DTTP  (cytoplasm)
   Genes: M970_061520-t41_1-p1

9. Ribonucleoside-diphosphate reductase (ADP) (glutaredoxin)
   ADP + Glutaredoxin (reduced) => DADP + Glutaredoxin (oxidized) + H2O  (cytoplasm)
   Genes: M970_051390-t41_1-p1

10. Nucleoside-diphosphate kinase (ATP:dADP), EC 2.7.4.6
   ATP + DADP => ADP + DATP  (cytoplasm)
   Genes: M970_061520-t41_1-p1

11. Ribonucleoside-diphosphate reductase (GDP) (glutaredoxin)
   GDP + Glutaredoxin (reduced) => DGDP + Glutaredoxin (oxidized) + H2O  (cytoplasm)
   Genes: M970_051390-t41_1-p1

12. Nucleoside-diphosphate kinase (ATP:dGDP), EC 2.7.4.6
   ATP + DGDP => ADP + DGTP  (cytoplasm)
   Genes: M970_061520-t41_1-p1

13. Ribonucleoside-diphosphate reductase (UDP) (glutaredoxin)
   Glutaredoxin (reduced) + UDP => DUDP + Glutaredoxin (oxidized) + H2O  (cytoplasm)
   Genes: M970_051390-t41_1-p1

14. Deoxyadenylate kinase, EC 2.7.4.11, 2.7.4.13, 2.7.4.3
   ATP + DAMP => ADP + DADP  (cytoplasm)
   Genes: M970_060600-t41_1-p1 or M970_100880-t41_1-p1

15. Guanylate kinase (GMP:ATP), EC 2.7.4.8
   ATP + GMP => ADP + GDP  (cytoplasm)
   Genes: M970_011080-t41_1-p1

16. Guanine deaminase, EC 3.5.4.3
   Guanine + H2O + H+ => Ammonium + Xanthine  (cytoplasm)
   Genes: M970_092000-t41_1-p1

17. Thymidine kinase (ATP:thymidine), EC 2.7.1.21, 2.7.1.145
   ATP + Thymidine => ADP + DTMP + H+  (cytoplasm)
   Genes: M970_010560-t41_1-p1

18. UMP kinase, EC 2.7.4.14, 2.7.4.4, 2.7.4.22
   ATP + UMP => ADP + UDP  (cytoplasm)
   Genes: M970_031200-t41_1-p1

19. Adentylate kinase (GTP), EC 2.7.4.10, 2.7.4.4
   AMP + GTP => ADP + GDP  (cytoplasm)
   Genes: M970_011080-t41_1-p1 or M970_060600-t41_1-p1

20. Ap4A synthetase, EC 2.7.7
   2 ATP + H+ => P1,P4-Bis(5'-adenosyl) tetraphosphate + Diphosphate  (cytoplasm)
   Genes: M970_040510-t41_1-p1

21. Cytosine deaminase, EC 3.5.4.1
   Cytosine + H2O + H+ => Ammonium + Uracil  (cytoplasm)
   Genes: M970_092000-t41_1-p1

22. Deoxyguanylate kinase (dGMP:ATP), EC 2.7.4.13, 2.7.4.12, 2.7.4.8
   ATP + DGMP => ADP + DGDP  (cytoplasm)
   Genes: M970_011080-t41_1-p1

23. Malonic semialdehyde reductase, EC 1.1.1.-, 1.1.1.298
   H+ + Malonate semialdehyde + NADPH => 3-Hydroxypropanoate + NADP+  (cytoplasm)
   Genes: M970_081190-t41_1-p1

24. Nucleoside-diphosphate kinase (ATP:GDP), EC 2.7.4.6
   ATP + GDP => ADP + GTP  (cytoplasm)
   Genes: M970_061520-t41_1-p1

25. Nucleoside-diphosphate kinase (ATP:UDP), EC 2.7.4.6
   ATP + UDP => ADP + UTP  (cytoplasm)
   Genes: M970_061520-t41_1-p1

26. Ribonucleoside-diphosphate reductase (GDP), EC 1.17.4.1
   GDP + Reduced thioredoxin => DGDP + H2O + Oxidized thioredoxin  (cytoplasm)
   Genes: (M970_060670-t41_1-p1 and M970_100840-t41_1-p1) or M970_100840-t41_1-p1

27. Adenylate kinase, EC 2.7.4.3
   AMP + ATP => 2 ADP  (cytoplasm)
   Genes: M970_060600-t41_1-p1 or M970_100880-t41_1-p1

28. Adentylate kinase (ITP)
   AMP + ITP => ADP + IDP  (cytoplasm)
   Genes: M970_060600-t41_1-p1

29. Cytidylate kinase (CMP), EC 2.7.4.14, 2.7.4.25
   ATP + CMP => ADP + CDP  (cytoplasm)
   Genes: M970_031200-t41_1-p1

30. Nucleoside-diphosphate kinase (ATP:CDP), EC 2.7.4.6
   ATP + CDP => ADP + CTP  (cytoplasm)
   Genes: M970_061520-t41_1-p1

31. Ribonucleoside-diphosphate reductase (CDP), EC 1.17.4.1
   CDP + Reduced thioredoxin => DCDP + H2O + Oxidized thioredoxin  (cytoplasm)
   Genes: (M970_060670-t41_1-p1 and M970_100840-t41_1-p1) or M970_100840-t41_1-p1

32. Nucleoside-diphosphate kinase (ATP:dCDP), EC 2.7.4.6
   ATP + DCDP => ADP + DCTP  (cytoplasm)
   Genes: M970_061520-t41_1-p1

33. Ribonucleoside-diphosphate reductase (CDP) (glutaredoxin)
   CDP + Glutaredoxin (reduced) => DCDP + Glutaredoxin (oxidized) + H2O  (cytoplasm)
   Genes: M970_051390-t41_1-p1

34. Cytidylate kinase (dCMP), EC 2.7.4.14, 2.7.4.13, 2.7.4.25
   ATP + DCMP => ADP + DCDP  (cytoplasm)
   Genes: M970_031200-t41_1-p1

35. Dihydrouracil dehydrogenase (NAD), EC 1.3.1.1
   5,6-dihydrouracil + NAD+ => H+ + NADH + Uracil  (cytoplasm)
   Genes: M970_111310-t41_1-p1

36. Ribonucleoside-diphosphate reductase (ADP), EC 1.17.4.1
   ADP + Reduced thioredoxin => DADP + H2O + Oxidized thioredoxin  (cytoplasm)
   Genes: (M970_060670-t41_1-p1 and M970_100840-t41_1-p1) or M970_100840-t41_1-p1

37. Ribonucleoside-diphosphate reductase (UDP), EC 1.17.4.1
   Reduced thioredoxin + UDP => DUDP + H2O + Oxidized thioredoxin  (cytoplasm)
   Genes: (M970_060670-t41_1-p1 and M970_100840-t41_1-p1) or M970_100840-t41_1-p1

38. ADPribose diphosphatase, EC 3.6.1.13
   ADPribose + H2O => AMP + 2 H+ + Alpha-D-Ribose 5-phosphate  (cytoplasm)

Genes: M970_060600-t41_1-p1, M970_010560-t41_1-p1, M970_060380-t41_1-p1, M970_061520-t41_1-p1, M970_051390-t41_1-p1, M970_060670-t41_1-p1, M970_100840-t41_1-p1, M970_100880-t41_1-p1, M970_011080-t41_1-p1, M970_092000-t41_1-p1, M970_031200-t41_1-p1, M970_040510-t41_1-p1, M970_041170-t41_1-p1, M970_081190-t41_1-p1, M970_111310-t41_1-p1, M970_080050-t41_1-p1

Subsystem: Nucleotide Salvage Pathway